Path2Models BMID000000141348: Taurine and hypotaurine metabolism
Organism: Stenotrophomonas maltophilia (strain K279a)
6 reactions and 10 genes.
The model assigns no subsystems; reactions are grouped by the KEGG pathway of their KEGG reaction, so a group may be only a fragment of its pathway. Arrows are two-way because the pipeline did not curate directions.

1. L-glutamate:NAD+ oxidoreductase (deaminating) (MNXR32818_i), EC 1.4.1.2, 1.4.1.3, 1.4.1.4
   H2O + NAD(+) + L-glutamate <-> H(+) + NADH(2-) + NH4(+) + 2-oxoglutarate  (intracellular)
   Genes: Smlt3167 or Smlt0108 or Smlt0109 or MetaCyc_GJE8_3064_MONOMER
   KEGG R00243

2. L-Alanine:NAD+ oxidoreductase (deaminating) (MNXR621_i), EC 1.4.1.1
   H2O + L-alanine zwitterion + NAD(+) <-> H(+) + NADH(2-) + NH4(+) + pyruvate  (intracellular)
   Genes: Smlt3957
   KEGG R00396

3. (5-L-glutamyl)-peptide:taurine 5-glutamyltransferase (MNXR59275_i), EC 2.3.2.2
   taurine + (5-L-Glutamyl)-peptide <-> a peptide + 5-Glutamyl-taurine  (intracellular)
   Genes: Smlt1814 or Smlt3912
   KEGG R01687

4. ATP:acetate phosphotransferase (MNXR390_i), EC 2.7.2.1, 2.7.2.15
   acetyl phosphate(2-) + ADP <-> acetate + ATP  (intracellular)
   Genes: MetaCyc_GJE8_1235_MONOMER
   KEGG R00315

5. acetyl-CoA:phosphate acetyltransferase (MNXR4502_i), EC 2.3.1.8
   CoA + acetyl phosphate(2-) <-> acetyl-CoA(4-) + phosphate  (intracellular)
   Genes: MetaCyc_GJE8_3810_MONOMER
   KEGG R00230

6. L-Cysteine:oxygen oxidoreductase (MNXR1352_i), EC 1.13.11.20
   H(+) + 3-sulfino-L-alanine <-> dioxygen + L-cysteine zwitterion  (intracellular)
   Genes: MetaCyc_GJE8_67_MONOMER
   KEGG R00893

Genes: Smlt3167, Smlt0108, Smlt0109, MetaCyc_GJE8_3064_MONOMER, Smlt1814, Smlt3912, Smlt3957, MetaCyc_GJE8_1235_MONOMER, MetaCyc_GJE8_3810_MONOMER, MetaCyc_GJE8_67_MONOMER